# Nitrogen metabolism - Corynebacterium glutamicum K051
KEGG pathway cgu00910
Organism: Corynebacterium glutamicum K051 (Prokaryotes > Bacteria > Actinomycetota > Corynebacterium)
Genes are placed on KEGG's reference pathway by orthology. The organism may not use every step.
Class: Metabolism > Energy metabolism

[Dissimilatory nitrate reduction, nitrate => ammonia (module M00530, partly present)]
1. Nitrate => Nitrite. Nitrite + Acceptor + H2O <=> Nitrate + Reduced acceptor (R00798, EC 1.7.99.-). Catalysed by nitrate reductase / nitrite oxidoreductase, alpha subunit: NarG (WA5_1142); nitrate reductase / nitrite oxidoreductase, beta subunit: NarH (WA5_1141); nitrate reductase gamma subunit: NarI (WA5_1139). Alternatively: Nitrate + Hydroquinone <=> Nitrite + Quinone + H2O (R09497, EC 1.7.5.1). Catalysed by nitrate reductase / nitrite oxidoreductase, alpha subunit: NarG; nitrate reductase / nitrite oxidoreductase, beta subunit: NarH; nitrate reductase gamma subunit: NarI.
2. Nitrite => Ammonia. Reaction R00787 or R05712. No gene is listed for this step.

[Further reactions]
  Ammonia => L-Glutamine. ATP + L-Glutamate + Ammonia <=> ADP + Orthophosphate + L-Glutamine (R00253, EC 6.3.1.2). Catalysed by glutamine synthetase: GlnA (WA5_2133), GlnA2 (WA5_2148).
  L-Glutamate <=> Ammonia. L-Glutamate + NADP+ + H2O <=> 2-Oxoglutarate + Ammonia + NADPH + H+ (R00248, EC 1.4.1.13, 1.4.1.4). Catalysed by glutamate dehydrogenase (NADP+): Gdh (WA5_1999); glutamate synthase (NADPH) large chain: GltB (WA5_0181); glutamate synthase (NADPH) small chain: GltD (WA5_0182).
  L-Glutamine => L-Glutamate. 2 L-Glutamate + NADP+ <=> L-Glutamine + 2-Oxoglutarate + NADPH + H+ (R00114, EC 1.4.1.13). Catalysed by glutamate synthase (NADPH) large chain: GltB; glutamate synthase (NADPH) small chain: GltD.
  CO2 => HCO3-. HCO3- + H+ <=> CO2 + H2O (R10092, EC 4.2.1.1). Catalysed by carbonic anhydrase: CynT (WA5_2579).
  2-Nitropropane => Nitrite. Ethylnitronate + Oxygen + Reduced FMN <=> Acetaldehyde + Nitrite + FMN + H2O (R00025, EC 1.13.12.16). Catalysed by nitronate monooxygenase: WA5_0899.

[Other genes on the map]
  NarK (WA5_1143): nitrate/nitrite transporter [K02575]
  WA5_1228: ABC-type transport system periplasmic component [K15576]
